ecModel_batch (SysBioChalmers/EnzymeConstrained_humanModels): Tyrosine metabolism
Organism: Homo sapiens
66 reactions and 19 genes.

1. (No1) (HMR_4681No1)
   H+ [cytosol] + phenylalanine [cytosol] + 0.00011201 prot_P20711 [extracellular] => CO2 [cytosol] + phenethylamine [cytosol]
   Genes: DDC

2. Formation of Tyraminium (TYMc)
   H+ + NADPH + O2 + phenethylamine => H2O + NADP+ + tyramine  (cytosol)

3. (arm) (arm_HMR_8535)
   PAPS + tyramine => pmet_HMR_8535  (cytosol)
   Genes: SULT1A4 or SULT1A3

4. (No1) (HMR_8535No1)
   0.0022401 prot_P0DMN0 [extracellular] + pmet_HMR_8535 [cytosol] => H+ [cytosol] + PAP [cytosol] + tyramine-O-sulfate [cytosol]
   Genes: SULT1A4

5. (No2) (HMR_8535No2)
   0.0022401 prot_P0DMM9 [extracellular] + pmet_HMR_8535 [cytosol] => H+ [cytosol] + PAP [cytosol] + tyramine-O-sulfate [cytosol]
   Genes: SULT1A3

6. (arm) (arm_HMR_4682)
   H2O + O2 + phenethylamine => pmet_HMR_4682  (cytosol)
   Genes: MAOB or MAOA

7. (No1) (HMR_4682No1)
   0.00018756 prot_P27338 [extracellular] + pmet_HMR_4682 [cytosol] => H+ [cytosol] + H2O2 [cytosol] + NH3 [cytosol] + phenylacetaldehyde [cytosol]
   Genes: MAOB

8. (arm) (arm_HMR_4683)
   H2O + NAD+ + phenylacetaldehyde => pmet_HMR_4683  (cytosol)
   Genes: ALDH3B1 or ALDH1A3

9. (No1) (HMR_4683No1)
   6.132e-06 prot_P43353 [extracellular] + pmet_HMR_4683 [cytosol] => 2 H+ [cytosol] + NADH [cytosol] + phenylacetate [cytosol]
   Genes: ALDH3B1

10. (arm) (arm_HMR_4686)
   2 H+ + NADPH + phenylacetate => pmet_HMR_4686  (cytosol)
   Genes: ALDH3B1 or ALDH1A3

11. (No1) (HMR_4686No1)
   5.2411e-06 prot_P43353 [extracellular] + pmet_HMR_4686 [cytosol] => H2O [cytosol] + NADP+ [cytosol] + phenylacetaldehyde [cytosol]
   Genes: ALDH3B1

12. (reversible) (arm) (arm_HMR_4686_REV)
   H2O + NADP+ + phenylacetaldehyde => pmet_HMR_4686_REV  (cytosol)
   Genes: ALDH3B1 or ALDH1A3

13. (reversible) (No1) (HMR_4686_REVNo1)
   7.1592e-06 prot_P43353 [extracellular] + pmet_HMR_4686_REV [cytosol] => 2 H+ [cytosol] + NADPH [cytosol] + phenylacetate [cytosol]
   Genes: ALDH3B1

14. (reversible) (No2) (HMR_4686_REVNo2)
   7.1592e-06 prot_P47895 [extracellular] + pmet_HMR_4686_REV [cytosol] => 2 H+ [cytosol] + NADPH [cytosol] + phenylacetate [cytosol]
   Genes: ALDH1A3

15. (No2) (HMR_4686No2)
   5.2411e-06 prot_P47895 [extracellular] + pmet_HMR_4686 [cytosol] => H2O [cytosol] + NADP+ [cytosol] + phenylacetaldehyde [cytosol]
   Genes: ALDH1A3

16. (No2) (HMR_4683No2)
   6.132e-06 prot_P47895 [extracellular] + pmet_HMR_4683 [cytosol] => 2 H+ [cytosol] + NADH [cytosol] + phenylacetate [cytosol]
   Genes: ALDH1A3

17. (No2) (HMR_4682No2)
   0.00018756 prot_P21397 [extracellular] + pmet_HMR_4682 [cytosol] => H+ [cytosol] + H2O2 [cytosol] + NH3 [cytosol] + phenylacetaldehyde [cytosol]
   Genes: MAOA

18. (arm) (arm_HMR_7689)
   dopamine + PAPS => pmet_HMR_7689  (cytosol)
   Genes: SULT1A4 or SULT1A3

19. (No1) (HMR_7689No1)
   pmet_HMR_7689 [cytosol] + 0.0015432 prot_P0DMN0 [extracellular] => dopamine-3-O-sulfate [cytosol] + H+ [cytosol] + PAP [cytosol]
   Genes: SULT1A4

20. (No2) (HMR_7689No2)
   pmet_HMR_7689 [cytosol] + 0.0015432 prot_P0DMM9 [extracellular] => dopamine-3-O-sulfate [cytosol] + H+ [cytosol] + PAP [cytosol]
   Genes: SULT1A3

21. (No1) (HMR_8094No1)
   noradrenaline [cytosol] + PAPS [cytosol] + 0.0022401 prot_P0DMM9 [extracellular] => H+ [cytosol] + norepinephrine sulfate [cytosol] + PAP [cytosol]
   Genes: SULT1A3

22. (No1) (HMR_8533No1)
   2 2-carboxy-2,3-dihydro-5,6-dihydroxyindole [cytosol] + O2 [cytosol] + 9.6106e-06 prot_P14679 [extracellular] => 2 H2O [cytosol] + 2 L-dopachrome [cytosol]
   Genes: TYR

23. HMR_9733
   H+ + L-dopachrome => CO2 + 5,6-dihydroxyindole  (cytosol)

24. (No1) (HMR_9734No1)
   O2 [cytosol] + 2 5,6-dihydroxyindole [cytosol] + 9.6106e-06 prot_P14679 [extracellular] => 2 H2O [cytosol] + 2 indole-5,6-quinone [cytosol]
   Genes: TYR

25. L-Dopachrome Decarboxylation (DOPACHRMDC)
   H+ + L-dopachrome => CO2 + dopaminochrome  (cytosol)

26. 2, 3-Dihydro-1H-Indole-5, 6-Dione Tautomerization (reversible) (DACT_REV)
   dopaminochrome => 2,3-Dihydro-1H-Indole-5,6-Dione  (cytosol)

27. 2, 3-Dihydro-1H-Indole-5, 6-Dione Tautomerization (DACT)
   2,3-Dihydro-1H-Indole-5,6-Dione => dopaminochrome  (cytosol)

28. Dt-Diaphorase: NADP Quinone Oxireductase (No1) (NADPQNOXRNo1)
   H+ [cytosol] + NADPH [cytosol] + 2,3-Dihydro-1H-Indole-5,6-Dione [cytosol] + 5.2709e-06 prot_P15559 [extracellular] => leukoaminochrome [cytosol] + NADP+ [cytosol]
   Genes: NQO1

29. Dt-Diaphorase: NAD Quinone Oxireductase (No1) (NADQNOXRNo1)
   H+ [cytosol] + NADH [cytosol] + 2,3-Dihydro-1H-Indole-5,6-Dione [cytosol] + 1.4468e-06 prot_P15559 [extracellular] => leukoaminochrome [cytosol] + NAD+ [cytosol]
   Genes: NQO1

30. 2, 3-Dihydro-1H-Indole-5, 6-Dione Glutathione Conjugation (No1) (DACGSTNo1)
   GSH [cytosol] + 2,3-Dihydro-1H-Indole-5,6-Dione [cytosol] + 2.0276e-07 prot_P28161 [extracellular] => 4-S-Glutathionyl-5,6-Dihydroxyindoline [cytosol]
   Genes: GSTM2

31. 2, 3-Dihydro-1H-Indole-5, 6-Dione Glutathione Conjugation (reversible) (No1) (DACGST_REVNo1)
   4-S-Glutathionyl-5,6-Dihydroxyindoline [cytosol] + 2.8935e-08 prot_P28161 [extracellular] => GSH [cytosol] + 2,3-Dihydro-1H-Indole-5,6-Dione [cytosol]
   Genes: GSTM2

32. (No1) (HMR_3935No1)
   formaldehyde [cytosol] + GSH [cytosol] + 0.0021872 prot_P35914 [extracellular] => hydroxymethylglutathione [cytosol]
   Genes: HMGCL

33. (reversible) (No1) (HMR_3935_REVNo1)
   hydroxymethylglutathione [cytosol] + 0.0021872 prot_P35914 [extracellular] => formaldehyde [cytosol] + GSH [cytosol]
   Genes: HMGCL

34. (arm) (arm_HMR_8530)
   formaldehyde + GSH + NAD+ => pmet_HMR_8530  (cytosol)
   Genes: ADHFE1 or ADH5

35. (No1) (HMR_8530No1)
   0.0064977 prot_Q8IWW8 [extracellular] + pmet_HMR_8530 [cytosol] => formylglutathione [cytosol] + H+ [cytosol] + NADH [cytosol]
   Genes: ADHFE1

36. (reversible) (arm) (arm_HMR_8530_REV)
   formylglutathione + H+ + NADH => pmet_HMR_8530_REV  (cytosol)
   Genes: ADHFE1 or ADH5

37. (reversible) (No1) (HMR_8530_REVNo1)
   0.0064977 prot_Q8IWW8 [extracellular] + pmet_HMR_8530_REV [cytosol] => formaldehyde [cytosol] + GSH [cytosol] + NAD+ [cytosol]
   Genes: ADHFE1

38. (reversible) (No2) (HMR_8530_REVNo2)
   5.4466e-07 prot_P11766 [extracellular] + pmet_HMR_8530_REV [cytosol] => formaldehyde [cytosol] + GSH [cytosol] + NAD+ [cytosol]
   Genes: ADH5

39. (No2) (HMR_8530No2)
   1.5288e-07 prot_P11766 [extracellular] + pmet_HMR_8530 [cytosol] => formylglutathione [cytosol] + H+ [cytosol] + NADH [cytosol]
   Genes: ADH5

40. (arm) (arm_HMR_8534)
   PAPS + triiodothyronine => pmet_HMR_8534  (cytosol)
   Genes: SULT1A4 or SULT1A3

41. (No1) (HMR_8534No1)
   0.0022401 prot_P0DMN0 [extracellular] + pmet_HMR_8534 [cytosol] => 3,5,3-triiodothyronine-4-sulfate [cytosol] + H+ [cytosol] + PAP [cytosol]
   Genes: SULT1A4

42. (No2) (HMR_8534No2)
   0.0022401 prot_P0DMM9 [extracellular] + pmet_HMR_8534 [cytosol] => 3,5,3-triiodothyronine-4-sulfate [cytosol] + H+ [cytosol] + PAP [cytosol]
   Genes: SULT1A3

43. (No1) (HMR_8541No1)
   O2 [cytosol] + 2 tyrosine [cytosol] + 9.6106e-06 prot_P14679 [extracellular] => 2 L-dopa [cytosol]
   Genes: TYR

44. (No1) (HMR_8542No1)
   2 L-dopa [cytosol] + O2 [cytosol] + 9.6106e-06 prot_P14679 [extracellular] => 2 H2O [cytosol] + 2 L-dopaquinone [cytosol]
   Genes: TYR

45. Dopamine 4-O-Sulfotransferase (No1) (DOPASULT4No1)
   dopamine [cytosol] + PAPS [cytosol] + 0.0015432 prot_P0DMM9 [extracellular] => H+ [cytosol] + PAP [cytosol] + Dopamine 4-O-Sulphate [cytosol]
   Genes: SULT1A3

46. Dopamine 4-O-Glucuronidation (arm) (arm_UDPG4DOPA)
   dopamine + UDP-glucuronate => pmet_UDPG4DOPA  (cytosol)
   Genes: (CHPF and CHSY1) or CSGALNACT1 or CSGALNACT2

47. Dopamine 4-O-Glucuronidation (No1) (UDPG4DOPANo1)
   0.002451 prot_Q8IZ52 [extracellular] + 0.002451 prot_Q86X52 [extracellular] + pmet_UDPG4DOPA [cytosol] => H+ [cytosol] + UDP [cytosol] + Dopamine-4-O-Glucuronide [cytosol]
   Genes: CHPF and CHSY1

48. Dopamine 4-O-Glucuronidation (No2) (UDPG4DOPANo2)
   5.0875e-08 prot_Q8TDX6 [extracellular] + pmet_UDPG4DOPA [cytosol] => H+ [cytosol] + UDP [cytosol] + Dopamine-4-O-Glucuronide [cytosol]
   Genes: CSGALNACT1

49. Dopamine 4-O-Glucuronidation (No3) (UDPG4DOPANo3)
   5.0875e-08 prot_Q8N6G5 [extracellular] + pmet_UDPG4DOPA [cytosol] => H+ [cytosol] + UDP [cytosol] + Dopamine-4-O-Glucuronide [cytosol]
   Genes: CSGALNACT2

50. Dopamine 3-O-Glucuronidation (arm) (arm_UDPG3DOPA)
   dopamine + UDP-glucuronate => pmet_UDPG3DOPA  (cytosol)
   Genes: (CHPF and CHSY1) or CSGALNACT1 or CSGALNACT2

51. Dopamine 3-O-Glucuronidation (No1) (UDPG3DOPANo1)
   0.002451 prot_Q8IZ52 [extracellular] + 0.002451 prot_Q86X52 [extracellular] + pmet_UDPG3DOPA [cytosol] => H+ [cytosol] + UDP [cytosol] + Dopamine-3-O-Glucuronide [cytosol]
   Genes: CHPF and CHSY1

52. Dopamine 3-O-Glucuronidation (No2) (UDPG3DOPANo2)
   5.0875e-08 prot_Q8TDX6 [extracellular] + pmet_UDPG3DOPA [cytosol] => H+ [cytosol] + UDP [cytosol] + Dopamine-3-O-Glucuronide [cytosol]
   Genes: CSGALNACT1

53. Dopamine 3-O-Glucuronidation (No3) (UDPG3DOPANo3)
   5.0875e-08 prot_Q8N6G5 [extracellular] + pmet_UDPG3DOPA [cytosol] => H+ [cytosol] + UDP [cytosol] + Dopamine-3-O-Glucuronide [cytosol]
   Genes: CSGALNACT2

54. Tyrosinase: Dopamine Oxidation (No1) (TYRDOPOXNo1)
   2 dopamine [cytosol] + O2 [cytosol] + 9.6106e-06 prot_P14679 [extracellular] => 2 dopamine-O-quinone [cytosol] + 2 H2O [cytosol]
   Genes: TYR

55. 3, 4-Dihydroxyphenylethanol:NADP+ Reductase (No1) (34DHPEARNo1)
   3,4-dihydroxyphenylacetaldehyde [cytosol] + H+ [cytosol] + NADPH [cytosol] + 4.2735e-05 prot_P14550 [extracellular] => NADP+ [cytosol] + 3,4-Dihydroxyphenylethanol [cytosol]
   Genes: AKR1A1

56. (arm) (arm_HMR_4685)
   H2O + NAD+ + phenylacetaldehyde => pmet_HMR_4685  (mitochondria)
   Genes: ALDH3B1 or ALDH1A3

57. (No1) (HMR_4685No1)
   6.132e-06 prot_P43353 [extracellular] + pmet_HMR_4685 [mitochondria] => 2 H+ [mitochondria] + NADH [mitochondria] + phenylacetate [mitochondria]
   Genes: ALDH3B1

58. (arm) (arm_HMR_4687)
   2 H+ + NADPH + phenylacetate => pmet_HMR_4687  (mitochondria)
   Genes: ALDH3B1 or ALDH1A3

59. (No1) (HMR_4687No1)
   5.2411e-06 prot_P43353 [extracellular] + pmet_HMR_4687 [mitochondria] => H2O [mitochondria] + NADP+ [mitochondria] + phenylacetaldehyde [mitochondria]
   Genes: ALDH3B1

60. (reversible) (arm) (arm_HMR_4687_REV)
   H2O + NADP+ + phenylacetaldehyde => pmet_HMR_4687_REV  (mitochondria)
   Genes: ALDH3B1 or ALDH1A3

61. (reversible) (No1) (HMR_4687_REVNo1)
   7.1592e-06 prot_P43353 [extracellular] + pmet_HMR_4687_REV [mitochondria] => 2 H+ [mitochondria] + NADPH [mitochondria] + phenylacetate [mitochondria]
   Genes: ALDH3B1

62. (reversible) (No2) (HMR_4687_REVNo2)
   7.1592e-06 prot_P47895 [extracellular] + pmet_HMR_4687_REV [mitochondria] => 2 H+ [mitochondria] + NADPH [mitochondria] + phenylacetate [mitochondria]
   Genes: ALDH1A3

63. (No2) (HMR_4687No2)
   5.2411e-06 prot_P47895 [extracellular] + pmet_HMR_4687 [mitochondria] => H2O [mitochondria] + NADP+ [mitochondria] + phenylacetaldehyde [mitochondria]
   Genes: ALDH1A3

64. (No2) (HMR_4685No2)
   6.132e-06 prot_P47895 [extracellular] + pmet_HMR_4685 [mitochondria] => 2 H+ [mitochondria] + NADH [mitochondria] + phenylacetate [mitochondria]
   Genes: ALDH1A3

65. Formation of Vanilpyruvic Acid from Vanilalanine (No1) (VANILPYRcNo1)
   3-O-methyldopa [cytosol] + AKG [cytosol] + 2.4719e-06 prot_Q8TD30 [extracellular] => glutamate [cytosol] + Vanilpyruvic Acid [cytosol]
   Genes: GPT2

66. Formation of Vanilpyruvic Acid from Vanilalanine (reversible) (No1) (VANILPYRc_REVNo1)
   glutamate [cytosol] + Vanilpyruvic Acid [cytosol] + 2.4719e-06 prot_Q8TD30 [extracellular] => 3-O-methyldopa [cytosol] + AKG [cytosol]
   Genes: GPT2